Transport [c, er] in Saccharomyces cerevisiae S288C
Subsystem of The Consensus Genome-Scale Metabolic Model of Yeast (hongzhonglu/digital_cell_course), a genome-scale metabolic model of Saccharomyces cerevisiae S288C. It holds 28 reactions and 4 genes.

1. 1D-myo-inositol 1-phosphate transport
   1D-myo-inositol 1-phosphate [endoplasmic reticulum] ⇌ 1D-myo-inositol 1-phosphate [cytoplasm]

2. ADP transport
   ADP [cytoplasm] ⇌ ADP [endoplasmic reticulum]

3. ATP transport
   ATP [cytoplasm] ⇌ ATP [endoplasmic reticulum]

4. CO2 transport
   carbon dioxide [cytoplasm] ⇌ carbon dioxide [endoplasmic reticulum]

5. coenzyme A transport
   coenzyme A [cytoplasm] ⇌ coenzyme A [endoplasmic reticulum]

6. dolichol phosphate transport
   dolichyl phosphate [cytoplasm] ⇌ dolichyl phosphate [endoplasmic reticulum]

7. ergosta-5,6,22,24,(28)-tetraen-3beta-ol transport
   ergosta-5,7,22,24(28)-tetraen-3beta-ol [cytoplasm] ⇌ ergosta-5,7,22,24(28)-tetraen-3beta-ol [endoplasmic reticulum]

8. ergosterol transport
   ergosterol [endoplasmic reticulum] ⇌ ergosterol [cytoplasm]

9. H+ diffusion
   H+ [cytoplasm] ⇌ H+ [endoplasmic reticulum]

10. hexacosanoyl-CoA transport
   hexacosanoyl-CoA [cytoplasm] ⇌ hexacosanoyl-CoA [endoplasmic reticulum]

11. mannan transport
   mannan [cytoplasm] ⇌ mannan [endoplasmic reticulum]

12. NADP(+) transport
   NADP(+) [cytoplasm] ⇌ NADP(+) [endoplasmic reticulum]

13. NADPH transport
   NADPH [cytoplasm] ⇌ NADPH [endoplasmic reticulum]

14. O2 transport
   oxygen [cytoplasm] ⇌ oxygen [endoplasmic reticulum]

15. palmitoyl-CoA transport
   palmitoyl-CoA [cytoplasm] ⇌ palmitoyl-CoA [endoplasmic reticulum]

16. squalene transport
   squalene [cytoplasm] ⇌ squalene [endoplasmic reticulum]

17. squalene-2,3-epoxide transport
   (S)-2,3-epoxysqualene [endoplasmic reticulum] ⇌ (S)-2,3-epoxysqualene [cytoplasm]

18. tetracosanoyl-CoA transport
   tetracosanoyl-CoA [cytoplasm] ⇌ tetracosanoyl-CoA [endoplasmic reticulum]

19. water diffusion
   H2O [cytoplasm] ⇌ H2O [endoplasmic reticulum]
   Genes: AQY2 [YLL052C] or AQY1 [YPR192W]

20. long-chain base transport
   long-chain base backbone [endoplasmic reticulum] → long-chain base backbone [cytoplasm]
   Note: pseudo-reaction part of the SLIMEr formalism (PR #112); units in mg/gDWh

21. long-chain base phosphate transport
   long-chain base phosphate backbone [endoplasmic reticulum] → long-chain base phosphate backbone [cytoplasm]
   Note: pseudo-reaction part of the SLIMEr formalism (PR #112); units in mg/gDWh

22. Manganese-transporting ATPase 1 (EC 3.6.3.-)
   ATP [cytoplasm] + H2O [cytoplasm] + Mn(2+) [cytoplasm] ⇌ ADP [cytoplasm] + H+ [cytoplasm] + phosphate [cytoplasm] + Mn(2+) [endoplasmic reticulum]
   Genes: SPF1 [YEL031W]
   Note: added after new annotation (PR #142)

23. Zinc transporter YKE4
   Zn(2+) [cytoplasm] ⇌ Zn(2+) [endoplasmic reticulum]
   Genes: YKE4 [YIL023C]
   Note: added after new annotation (PR #142)

24. acetate transport
   acetate [cytoplasm] ⇌ acetate [endoplasmic reticulum]
   Note: added after Gapfilling (PR #185); rhea:27814; unknown transporter

25. O-phosphoethanolamine transport
   H+ [cytoplasm] + O-phosphoethanolamine [cytoplasm] ⇌ H+ [endoplasmic reticulum] + O-phosphoethanolamine [endoplasmic reticulum]
   Note: added after Gapfilling (PR #185); seed:rxn05716; unknown transporter

26. UMP transport
   UMP [cytoplasm] ⇌ UMP [endoplasmic reticulum]
   Note: added after Gapfilling (PR #185); rhea:27926; unknown transporter

27. glutathione transport
   glutathione [cytoplasm] ⇌ glutathione [endoplasmic reticulum]
   Note: added after Gapfilling (PR #185); seed:rxn08677; unknown transporter

28. UDP-D-glucose transport
   UDP-D-glucose [cytoplasm] ⇌ UDP-D-glucose [endoplasmic reticulum]
   Note: added after Gapfilling (PR #185); seed:rxn09353; unknown transporter